fisetin_model (AndrasHartmann/OptPipe): Alternate Carbon Metabolism
Organism: an organism or community that the file does not name
26 reactions and 24 genes.

- H+ + Dihydroxyacetone phosphate + NADPH -> NADP+ + Glycerol 3-phosphate in the cytoplasm. gpsA, encoded by gpsA.
- D-Mannose 1-phosphate <-> D-Mannose 6-phosphate in the cytoplasm. pmmA, encoded by pmmA.
- D-Mannose 6-phosphate <-> D-Fructose 6-phosphate in the cytoplasm. manA, encoded by manA.
- H2O + D-Glucosamine 6-phosphate <-> D-Fructose 6-phosphate + Ammonia in the cytoplasm. nagB, encoded by nagB.
- ATP C10H12N5O13P3 + Glycerol -> ADP C10H12N5O10P2 + Glycerol 3-phosphate in the cytoplasm. glpK, encoded by glpK.
- H2O + Sucrose 6-phosphate -> D-Glucose 6-phosphate + D-Fructose in the cytoplasm. scrB, encoded by scrB.
- ATP C10H12N5O13P3 + D-Fructose -> H+ + ADP C10H12N5O10P2 + D-Fructose 6-phosphate in the cytoplasm. iolC, encoded by iolC. Closed in the default model.
- D-Glucose 6-phosphate + UDPglucose <-> UDP C9H11N2O12P2 + Alpha,alpha'-Trehalose 6-phosphate in the cytoplasm. otsA, encoded by otsA.
- H2O + Alpha,alpha'-Trehalose 6-phosphate <-> 3 H+ + Phosphate + Trehalose in the cytoplasm. otsB, encoded by otsB.
- D-Glucose 1-phosphate <-> D-Glucose 6-phosphate in the cytoplasm. pmmB, encoded by pmmB.
- ATP C10H12N5O13P3 + D-Fructose 1-phosphate <-> ADP C10H12N5O10P2 + D-Fructose 1,6-bisphosphate in the cytoplasm. pfkB, encoded by pfkB.
- H+ + NADH + Acetaldehyde <-> NAD+ + Ethanol in the cytoplasm. adhA, encoded by adhA.
- H2O + NAD+ + Acetaldehyde -> 2 H+ + NADH + Acetate in the cytoplasm. dhaS 1, encoded by dhaS_1.
- H2O + N-Acetyl-D-glucosamine 6-phosphate <-> Acetate + D-Glucosamine 6-phosphate in the cytoplasm. nagA, encoded by nagA.
- ATP C10H12N5O13P3 + D-Glucosamine <-> ADP C10H12N5O10P2 + D-Glucosamine 6-phosphate in the cytoplasm. gam2gam6p, no gene assigned. Closed in the default model.
- ATP C10H12N5O13P3 + D-Ribose <-> H+ + ADP C10H12N5O10P2 + Alpha-D-Ribose 5-phosphate in the cytoplasm. rbsK1, encoded by rbsK1.
- ATP C10H12N5O13P3 + D-Galactose <-> H+ + ADP C10H12N5O10P2 + Alpha-D-Galactose 1-phosphate in the cytoplasm. r2.7.1.6, encoded by r2.7.1.6.
- UDPglucose <-> UDPgalactose in the cytoplasm. galE, encoded by galE.
- ATP C10H12N5O13P3 + D-Gluconate <-> H+ + ADP C10H12N5O10P2 + 6-Phospho-D-gluconate in the cytoplasm. gntK, encoded by gntK.
- Oxaloacetate + Propionate (n-C3:0) -> Pyruvate + suc in the cytoplasm. prpDBC, encoded by prpDBC.
- NAD+ + ara <-> H+ + NADH + D-Xylose in the cytoplasm. aradh, encoded by adradh. Closed in the default model.
- ATP C10H12N5O13P3 + D-Xylose -> H+ + ADP C10H12N5O10P2 + D-Xylulose 5-phosphate in the cytoplasm. xylB, encoded by xylB.
- ATP C10H12N5O13P3 + D-Glucose 1-phosphate -> Diphosphate + ADPglucose C16H23N5O15P2 in the cytoplasm. glgC, encoded by glgC.
- ADPglucose C16H23N5O15P2 -> ADP C10H12N5O10P2 + Glycogen C6H10O5 in the cytoplasm. glgA, encoded by glgA.
- Phosphate + Glycogen C6H10O5 -> D-Glucose 1-phosphate in the cytoplasm. glgP1, encoded by glgP2.
Boundary reactions, cytoplasm, enters the system: Glycogen C6H10O5.

Genes: gpsA, manA, pmmA, glpK, otsB, otsA, glgC, pmmB, glgA, scrB, pfkB, glgP2, adhA, dhaS_1, nagA, rbsK1, xylB, iolC, r2.7.1.6, galE, gntK, prpDBC, nagB, adradh